S72_minglc_871_04-11-2021 (andreas-wagner-uzh/community-assembly-2022): Phenylalanine metabolism
Organism: an organism or community that the file does not name
11 reactions.
The model file names no subsystems; reactions are grouped by the subsystem or pathway that their identifiers have in BiGG, VMH, KEGG or MetaCyc, so a group may be only a fragment of its pathway.

reaction | equation | compartment | EC | gene rule | PMID
R06782: 3-phenylpropanoate,NADH:oxygen oxidoreductase (2,3-hydroxylating) | NADH + O2 + H+ + Phenylpropanoate → NAD + cis-3-(3-carboxyethyl)-3,5-cyclohexadiene-1,2-diol | cytosol | - | - | -
R06783: trans-Cinnamate,NADH:oxygen oxidoreductase (2,3-hydroxylating) | NADH + O2 + H+ + cinnm → NAD + cenchddd | cytosol | - | - | -
R01377: Phenylpyruvate carboxy-lyase | phpyr → CO2 + pacald | cytosol | - | - | -
R03369: 3-(2-hydroxyphenyl)propanoate,NADH2:oxygen | NADH + O2 + H+ + Melilotate → H2O + NAD + dhpppn | cytosol | - | - | -
R06789: 2-hydroxy-6-ketononotrienedioate hydrolase | H2O + hkntd → fum + op4en | cytosol | - | - | -
R05772: trans-feruloyl-CoA hydro-lyase | H2O + Feruloyl-CoA ⇌ 4-Hydroxy-3-methoxyphenyl-beta-hydroxypropionyl-CoA | cytosol | - | - | -
R07222: phenylacetyl-CoA:quinone oxidoreductase | H2O + 2 Chinone + phaccoa → 2 Quinol + Phenylglyoxylyl-CoA | cytosol | - | - | -
R01795: L-Phenylalanine,tetrahydrobiopterin:oxygen oxidoreductase | O2 + L-Phenylalanine + Tetrahydrobiopterin → H2O + L-Tyrosine + Dihydrobiopterin | cytosol | - | - | -
R06942: (3S)-3-hydroxyacyl-CoA hydro-lyase | H2O + 23dhacoa → 3hadpcoa | cytosol | - | - | -
R06941: (S)-3-hydroxyacyl-CoA:NAD+ oxidoreductase | NAD + 3hadpcoa → NADH + H+ + oxadpcoa | cytosol | - | - | -
R01308: rxn00970 | 2 H2O + NAD + 4-Coumarate → NADH + Acetate + H+ + 4hbz | cytosol | - | - | -